gapseq_com (YunliEricHsieh/IMIC): Reactions with no subsystem (part 96 of 102)
Organism: an organism or community that the file does not name
28846 reactions and 7829 genes.

- 2 MNXM1 + MNXM10 + MNXM730078 -> H2O + MNXM8 + MNXM1593 in the cytosol_1. MNXR107840_c1_r, encoded by HLX43_07320.
- H2O + MNXM8 + MNXM1593 -> 2 MNXM1 + MNXM10 + MNXM730078 in the cytosol_1. MNXR107840_c1, encoded by HLX43_07090.
- MNXM1 + MNXM10 + MNXM1137655 -> MNXM8 + MNXM2757 in the cytosol_1. MNXR134334_c1_r, encoded by HLX43_07320.
- MNXM8 + MNXM2757 -> MNXM1 + MNXM10 + MNXM1137655 in the cytosol_1. MNXR134334_c1, encoded by HLX43_05155.
- MNXM1 + MNXM10 + MNXM735455 -> MNXM8 + MNXM1281 in the cytosol_1. MNXR147964_c1_r, no gene assigned.
- MNXM8 + MNXM1281 -> MNXM1 + MNXM10 + MNXM735455 in the cytosol_1. MNXR147964_c1, encoded by HLX43_15095.
- MNXM1 + MNXM10 + MNXM909 -> MNXM8 + MNXM90191 in the cytosol_1. MNXR95713_c1_r, encoded by (HLX43_02415 or HLX43_04775 or HLX43_13235) and (HLX43_02420 or HLX43_04780).
- H2O + MNXM8 + MNXM909 -> 2 MNXM1 + MNXM10 + MNXM731834 in the cytosol_1. MNXR101019_c1, encoded by HLX43_03185.
- 2 MNXM1 + MNXM10 + MNXM268 -> H2O + MNXM8 + MNXM741240 in the cytosol_1. MNXR151529_c1_r, encoded by HLX43_00435 or HLX43_00890 or HLX43_03495 or HLX43_06905 or HLX43_07320.
- H2O + MNXM8 + MNXM741240 -> 2 MNXM1 + MNXM10 + MNXM268 in the cytosol_1. MNXR151529_c1, encoded by HLX43_03690.
- MNXM1 + MNXM10 + MNXM1214 -> MNXM8 + MNXM739426 in the cytosol_1. MNXR101419_c1_r, encoded by HLX43_06895.
- MNXM8 + MNXM739426 -> MNXM1 + MNXM10 + MNXM1214 in the cytosol_1. MNXR101419_c1, encoded by HLX43_06915.
- MNXM1 + MNXM10 + MNXM1526 -> MNXM8 + MNXM2861 in the cytosol_1. MNXR94691_c1_r, encoded by HLX43_03185.
- MNXM8 + MNXM2861 -> MNXM1 + MNXM10 + MNXM1526 in the cytosol_1. MNXR94691_c1, encoded by HLX43_01825.
- 2 MNXM1 + MNXM10 + MNXM1312 -> H2O + MNXM8 + MNXM1895 in the cytosol_1. MNXR100083_c1_r, encoded by HLX43_09925.
- H2O + MNXM8 + MNXM1895 -> 2 MNXM1 + MNXM10 + MNXM1312 in the cytosol_1. MNXR100083_c1, encoded by HLX43_03105 or HLX43_15840.
- 2 MNXM1 + MNXM10 + MNXM738927 -> H2O + MNXM8 + MNXM940 in the cytosol_1. MNXR104876_c1_r, encoded by HLX43_12145.
- H2O + MNXM8 + MNXM435 -> 2 MNXM1 + MNXM10 + MNXM732052 in the cytosol_1. MNXR100310_c1, encoded by HLX43_05950 or HLX43_07910.
- 2 MNXM1 + MNXM10 + MNXM645 -> H2O + MNXM8 + MNXM1401 in the cytosol_1. MNXR94831_c1_r, encoded by HLX43_04915 or HLX43_04920.
- H2O + MNXM8 + MNXM1401 -> 2 MNXM1 + MNXM10 + MNXM645 in the cytosol_1. MNXR94831_c1, encoded by HLX43_09925.
- MNXM1 + MNXM10 + MNXM732894 -> MNXM8 + MNXM169484 in the cytosol_1. MNXR148249_c1_r, encoded by HLX43_01455 or HLX43_07060.
- MNXM8 + MNXM169484 -> MNXM1 + MNXM10 + MNXM732894 in the cytosol_1. MNXR148249_c1, encoded by HLX43_00795.
- MNXM1 + MNXM10 + MNXM1106 -> MNXM8 + MNXM1107676 in the cytosol_1. MNXR192399_c1_r, encoded by HLX43_05260.
- MNXM8 + MNXM1107676 -> MNXM1 + MNXM10 + MNXM1106 in the cytosol_1. MNXR192399_c1, encoded by HLX43_04910.
- 2 MNXM1 + MNXM10 + MNXM1572 -> H2O + MNXM8 + MNXM305 in the cytosol_1. MNXR105358_c1_r, encoded by HLX43_03475.
- H2O + MNXM8 + MNXM305 -> 2 MNXM1 + MNXM10 + MNXM1572 in the cytosol_1. MNXR105358_c1, encoded by HLX43_14800.
- 3 MNXM1 + MNXM10 + MNXM726803 -> H2O + MNXM8 + MNXM730595 in the cytosol_1. MNXR151083_c1_r, encoded by HLX43_07675.
- H2O + MNXM8 + MNXM730595 -> 3 MNXM1 + MNXM10 + MNXM726803 in the cytosol_1. MNXR151083_c1, encoded by HLX43_00435 or HLX43_00890 or HLX43_03495 or HLX43_06905 or HLX43_07320.
- MNXM1 + MNXM10 + MNXM1929 -> MNXM8 + MNXM3040 in the cytosol_1. MNXR108543_c1_r, encoded by HLX43_12845.
- MNXM8 + MNXM3040 -> MNXM1 + MNXM10 + MNXM1929 in the cytosol_1. MNXR108543_c1, encoded by (HLX43_02310 or HLX43_05135) and (HLX43_02315 or HLX43_02735).
- MNXM1 + MNXM10 + MNXM3482 -> MNXM8 + MNXM3460 in the cytosol_1. MNXR97263_c1_r, encoded by HLX43_04230.
- MNXM8 + MNXM3460 -> MNXM1 + MNXM10 + MNXM3482 in the cytosol_1. MNXR97263_c1, encoded by HLX43_03280.
- 2 MNXM1 + MNXM10 + MNXM728089 -> H2O + MNXM8 + MNXM1745 in the cytosol_1. MNXR152949_c1_r, encoded by HLX43_04230.
- H2O + MNXM8 + MNXM1745 -> 2 MNXM1 + MNXM10 + MNXM728089 in the cytosol_1. MNXR152949_c1, encoded by HLX43_07675.
- MNXM1 + MNXM10 + MNXM1104585 -> MNXM8 + MNXM1104693 in the cytosol_1. MNXR188214_c1_r, encoded by HLX43_00435 or HLX43_00890 or HLX43_03495 or HLX43_07320.
- MNXM8 + MNXM1104693 -> MNXM1 + MNXM10 + MNXM1104585 in the cytosol_1. MNXR188214_c1, no gene assigned.
- 2 MNXM1 + MNXM10 + MNXM727084 -> H2O + MNXM8 + MNXM1107920 in the cytosol_1. MNXR152688_c1_r, no gene assigned.
- H2O + MNXM8 + MNXM1107920 -> 2 MNXM1 + MNXM10 + MNXM727084 in the cytosol_1. MNXR152688_c1, encoded by HLX43_00705.
- MNXM1 + MNXM10 + MNXM1602 -> MNXM8 + MNXM741109 in the cytosol_1. MNXR100878_c1_r, encoded by HLX43_02745 or HLX43_11275.
- MNXM8 + MNXM741109 -> MNXM1 + MNXM10 + MNXM1602 in the cytosol_1. MNXR100878_c1, encoded by HLX43_07165.
- MNXM1 + MNXM10 + MNXM733010 -> 2 H2O + MNXM8 + MNXM848 in the cytosol_1. MNXR145234_c1_r, encoded by HLX43_12845.
- 2 H2O + MNXM8 + MNXM848 -> MNXM1 + MNXM10 + MNXM733010 in the cytosol_1. MNXR145234_c1, encoded by HLX43_00705.
- 2 MNXM1 + MNXM10 + MNXM1107209 -> H2O + MNXM8 + MNXM1174 in the cytosol_1. MNXR192167_c1_r, encoded by HLX43_02745 or HLX43_11275.
- H2O + MNXM8 + MNXM1174 -> 2 MNXM1 + MNXM10 + MNXM1107209 in the cytosol_1. MNXR192167_c1, encoded by ((HLX43_00435 or HLX43_00620 or HLX43_00890 or HLX43_02155 or HLX43_02385 or HLX43_02740 or HLX43_03360 or HLX43_03415 or HLX43_03475 or HLX43_03495 or HLX43_04605 or HLX43_04840 or HLX43_04845 or HLX43_04850 or HLX43_04915 or HLX43_04920 or HLX43_06905 or HLX43_06960 or HLX43_06985 or HLX43_07320 or HLX43_07670 or HLX43_08395 or HLX43_08920 or HLX43_09735 or HLX43_11020 or HLX43_11280 or HLX43_11560 or HLX43_11825 or HLX43_12155 or HLX43_12310 or HLX43_12655 or HLX43_12780 or HLX43_12895 or HLX43_13200 or HLX43_15110) and (HLX43_04165 or HLX43_05985) and (HLX43_08785 or HLX43_15960) and HLX43_08810 and HLX43_12455 and HLX43_13045 and HLX43_15745) or HLX43_03280.
- MNXM1 + MNXM10 + MNXM1104713 -> MNXM8 + MNXM1106166 in the cytosol_1. MNXR192518_c1_r, encoded by HLX43_02155.
- MNXM8 + MNXM1106166 -> MNXM1 + MNXM10 + MNXM1104713 in the cytosol_1. MNXR192518_c1, encoded by HLX43_00620 or HLX43_04845 or HLX43_04850 or HLX43_09735.
- MNXM1 + MNXM10 + MNXM1104685 -> MNXM8 + MNXM1104681 in the cytosol_1. MNXR188203_c1_r, encoded by HLX43_00435 or HLX43_00890 or HLX43_03495 or HLX43_06905 or HLX43_07320.
- MNXM8 + MNXM1104681 -> MNXM1 + MNXM10 + MNXM1104685 in the cytosol_1. MNXR188203_c1, encoded by HLX43_02745 or HLX43_11275.
- MNXM1 + MNXM10 + MNXM1104699 -> MNXM8 + MNXM1104721 in the cytosol_1. MNXR188200_c1_r, encoded by HLX43_00620 or HLX43_04845 or HLX43_04850 or HLX43_09735.
- MNXM8 + MNXM1104721 -> MNXM1 + MNXM10 + MNXM1104699 in the cytosol_1. MNXR188200_c1, encoded by ((HLX43_00435 or HLX43_00620 or HLX43_00890 or HLX43_02155 or HLX43_02385 or HLX43_02740 or HLX43_03360 or HLX43_03415 or HLX43_03475 or HLX43_03495 or HLX43_04605 or HLX43_04840 or HLX43_04845 or HLX43_04850 or HLX43_04915 or HLX43_04920 or HLX43_06905 or HLX43_06960 or HLX43_06985 or HLX43_07320 or HLX43_07670 or HLX43_08395 or HLX43_08920 or HLX43_09735 or HLX43_11020 or HLX43_11280 or HLX43_11560 or HLX43_11825 or HLX43_12155 or HLX43_12310 or HLX43_12655 or HLX43_12780 or HLX43_12895 or HLX43_13200 or HLX43_15110) and (HLX43_04165 or HLX43_05985) and (HLX43_08785 or HLX43_15960) and HLX43_08810 and HLX43_12455 and HLX43_13045 and HLX43_15745) or HLX43_03280.
- MNXM1 + MNXM10 + MNXM1104147 -> MNXM8 + MNXM1104176 in the cytosol_1. MNXR109134_c1_r, encoded by HLX43_06680.
- MNXM8 + MNXM1104176 -> MNXM1 + MNXM10 + MNXM1104147 in the cytosol_1. MNXR109134_c1, encoded by ((HLX43_00435 or HLX43_00620 or HLX43_00890 or HLX43_02155 or HLX43_02385 or HLX43_02740 or HLX43_03360 or HLX43_03415 or HLX43_03475 or HLX43_03495 or HLX43_04605 or HLX43_04840 or HLX43_04845 or HLX43_04850 or HLX43_04915 or HLX43_04920 or HLX43_06905 or HLX43_06960 or HLX43_06985 or HLX43_07320 or HLX43_07670 or HLX43_08395 or HLX43_08920 or HLX43_09735 or HLX43_11020 or HLX43_11280 or HLX43_11560 or HLX43_11825 or HLX43_12155 or HLX43_12310 or HLX43_12655 or HLX43_12780 or HLX43_12895 or HLX43_13200 or HLX43_15110) and (HLX43_04165 or HLX43_05985) and (HLX43_08785 or HLX43_15960) and HLX43_08810 and HLX43_12455 and HLX43_13045 and HLX43_15745) or HLX43_03280.
- MNXM1 + MNXM10 + MNXM1104105 -> MNXM8 + MNXM1106013 in the cytosol_1. MNXR189058_c1_r, encoded by HLX43_06680.
- MNXM8 + MNXM1106013 -> MNXM1 + MNXM10 + MNXM1104105 in the cytosol_1. MNXR189058_c1, encoded by HLX43_02250 or HLX43_13220.
- 2 MNXM1 + MNXM10 + MNXM3473 -> H2O + MNXM8 + MNXM1633 in the cytosol_1. MNXR94840_c1_r, encoded by HLX43_03495 or HLX43_07320.
- H2O + MNXM8 + MNXM1633 -> 2 MNXM1 + MNXM10 + MNXM3473 in the cytosol_1. MNXR94840_c1, encoded by HLX43_00620 or HLX43_04845 or HLX43_04850 or HLX43_09735.
- 2 MNXM1 + MNXM10 + MNXM3287 -> H2O + MNXM8 + MNXM4183 in the cytosol_1. MNXR94912_c1_r, encoded by HLX43_00435 or HLX43_00890 or HLX43_03495 or HLX43_07320.
- H2O + MNXM8 + MNXM4183 -> 2 MNXM1 + MNXM10 + MNXM3287 in the cytosol_1. MNXR94912_c1, encoded by HLX43_00615 or HLX43_15610.
- 2 MNXM1 + MNXM10 + MNXM730643 -> H2O + MNXM8 + MNXM730543 in the cytosol_1. MNXR94928_c1_r, encoded by HLX43_00435 or HLX43_00890 or HLX43_03495 or HLX43_06905 or HLX43_07320.
- H2O + MNXM8 + MNXM730543 -> 2 MNXM1 + MNXM10 + MNXM730643 in the cytosol_1. MNXR94928_c1, encoded by HLX43_15595.
- 2 MNXM1 + MNXM10 + MNXM732179 -> H2O + MNXM8 + MNXM1057 in the cytosol_1. MNXR149018_c1_r, encoded by HLX43_15355.
- H2O + MNXM8 + MNXM1057 -> 2 MNXM1 + MNXM10 + MNXM732179 in the cytosol_1. MNXR149018_c1, encoded by HLX43_06680.
- 2 MNXM1 + MNXM10 + MNXM91418 -> H2O + MNXM8 + MNXM5416 in the cytosol_1. MNXR101326_c1_r, encoded by HLX43_00435 or HLX43_00890 or HLX43_03495 or HLX43_06905 or HLX43_07320.
- H2O + MNXM8 + MNXM5416 -> 2 MNXM1 + MNXM10 + MNXM91418 in the cytosol_1. MNXR101326_c1, encoded by HLX43_15355.
- 2 MNXM1 + MNXM10 + MNXM1757 -> H2O + MNXM8 + MNXM1763 in the cytosol_1. MNXR104368_c1_r, encoded by HLX43_02740 or HLX43_07670 or HLX43_11280.
- H2O + MNXM8 + MNXM1763 -> 2 MNXM1 + MNXM10 + MNXM1757 in the cytosol_1. MNXR104368_c1, encoded by HLX43_00435 or HLX43_00890 or HLX43_03495 or HLX43_06905 or HLX43_07320.
- 2 MNXM1 + MNXM10 + MNXM2083 -> H2O + MNXM8 + MNXM1527 in the cytosol_1. MNXR101805_c1_r, encoded by HLX43_00435 or HLX43_00890 or HLX43_03495 or HLX43_06905 or HLX43_07320.
- H2O + MNXM8 + MNXM1527 -> 2 MNXM1 + MNXM10 + MNXM2083 in the cytosol_1. MNXR101805_c1, encoded by HLX43_00435 or HLX43_00890 or HLX43_03495 or HLX43_06905 or HLX43_07320.
- 2 MNXM1 + MNXM10 + MNXM4764 -> H2O + MNXM8 + MNXM5879 in the cytosol_1. MNXR109411_c1_r, encoded by HLX43_00435 or HLX43_00890 or HLX43_03495 or HLX43_06905 or HLX43_07320.
- H2O + MNXM8 + MNXM5879 -> 2 MNXM1 + MNXM10 + MNXM4764 in the cytosol_1. MNXR109411_c1, encoded by HLX43_03690.
- MNXM1 + MNXM10 + MNXM2194 -> MNXM8 + MNXM3180 in the cytosol_1. MNXR109444_c1_r, encoded by HLX43_00435 or HLX43_00890 or HLX43_03495 or HLX43_06905 or HLX43_07320.
- MNXM8 + MNXM3180 -> MNXM1 + MNXM10 + MNXM2194 in the cytosol_1. MNXR109444_c1, encoded by HLX43_03505 and HLX43_03690.
- 2 MNXM1 + MNXM10 + MNXM2088 -> H2O + MNXM8 + MNXM2194 in the cytosol_1. MNXR109445_c1_r, encoded by HLX43_15895.
- H2O + MNXM8 + MNXM2194 -> 2 MNXM1 + MNXM10 + MNXM2088 in the cytosol_1. MNXR109445_c1, encoded by HLX43_03505 and HLX43_03690.
- 2 MNXM1 + MNXM10 + MNXM1468 -> H2O + MNXM8 + MNXM1816 in the cytosol_1. MNXR109457_c1_r, encoded by HLX43_13245.
- H2O + MNXM8 + MNXM1816 -> 2 MNXM1 + MNXM10 + MNXM1468 in the cytosol_1. MNXR109457_c1, encoded by HLX43_02745 or HLX43_11275.
- MNXM1 + MNXM10 + MNXM1854 -> MNXM8 + MNXM736417 + MNXM726899 in the cytosol_1. MNXR109469_c1_r, encoded by HLX43_09195.
- MNXM8 + MNXM736417 + MNXM726899 -> MNXM1 + MNXM10 + MNXM1854 in the cytosol_1. MNXR109469_c1, encoded by HLX43_03690.
- 2 MNXM1 + MNXM10 + MNXM5467 -> H2O + MNXM8 + MNXM2927 in the cytosol_1. MNXR100670_c1_r, encoded by HLX43_05425.
- H2O + MNXM8 + MNXM2927 -> 2 MNXM1 + MNXM10 + MNXM5467 in the cytosol_1. MNXR100670_c1, encoded by HLX43_00290.
- MNXM1 + MNXM10 + MNXM5635 -> MNXM8 + MNXM734595 in the cytosol_1. MNXR149252_c1_r, encoded by HLX43_12845.
- MNXM8 + MNXM734595 -> MNXM1 + MNXM10 + MNXM5635 in the cytosol_1. MNXR149252_c1, encoded by HLX43_00890 or HLX43_03495.
- MNXM1 + MNXM10 + MNXM732149 -> MNXM8 + 2 MNXM726899 in the cytosol_1. MNXR149285_c1_r, encoded by HLX43_03510 or HLX43_04280.
- MNXM8 + 2 MNXM726899 -> MNXM1 + MNXM10 + MNXM732149 in the cytosol_1. MNXR149285_c1, encoded by HLX43_04695.
- 2 MNXM1 + MNXM10 + MNXM2414 -> H2O + MNXM8 + MNXM2149 in the cytosol_1. MNXR103375_c1_r, encoded by HLX43_00890 or HLX43_03495 or HLX43_07320.
- H2O + MNXM8 + MNXM2149 -> 2 MNXM1 + MNXM10 + MNXM2414 in the cytosol_1. MNXR103375_c1, encoded by HLX43_03510 or HLX43_04280.
- 2 MNXM1 + MNXM10 + MNXM1949 -> H2O + MNXM8 + MNXM434 in the cytosol_1. MNXR110697_c1_r, encoded by HLX43_09615 or HLX43_12310.
- H2O + MNXM8 + MNXM434 -> 2 MNXM1 + MNXM10 + MNXM1949 in the cytosol_1. MNXR110697_c1, encoded by HLX43_00920.
- MNXM1 + MNXM10 + MNXM1105842 -> MNXM8 + MNXM1104590 in the cytosol_1. MNXR191993_c1_r, encoded by HLX43_00530.
- MNXM8 + MNXM1104590 -> MNXM1 + MNXM10 + MNXM1105842 in the cytosol_1. MNXR191993_c1, no gene assigned.
- MNXM1 + MNXM10 + MNXM1107851 -> MNXM8 + MNXM3633 in the cytosol_1. MNXR110845_c1_r, encoded by HLX43_02620 or HLX43_05040.
- MNXM8 + MNXM3633 -> MNXM1 + MNXM10 + MNXM1107851 in the cytosol_1. MNXR110845_c1, encoded by HLX43_15420.
- 2 MNXM1 + MNXM10 + MNXM1475 -> H2O + MNXM8 + MNXM2121 in the cytosol_1. MNXR110855_c1_r, encoded by HLX43_09575.
- H2O + MNXM8 + MNXM2121 -> 2 MNXM1 + MNXM10 + MNXM1475 in the cytosol_1. MNXR110855_c1, encoded by HLX43_09115.
- MNXM1 + MNXM10 + MNXM733586 -> MNXM8 + MNXM733956 in the cytosol_1. MNXR153353_c1_r, encoded by HLX43_01070 or HLX43_01085 or HLX43_01155 or HLX43_07230 or HLX43_12315 or HLX43_13210 or HLX43_13395.
- MNXM8 + MNXM733956 -> MNXM1 + MNXM10 + MNXM733586 in the cytosol_1. MNXR153353_c1, encoded by HLX43_10625 or HLX43_13490.
- MNXM1 + MNXM10 + MNXM1105946 -> MNXM8 + MNXM729189 in the cytosol_1. MNXR145167_c1_r, encoded by HLX43_04010 and HLX43_04015.
- MNXM8 + MNXM729189 -> MNXM1 + MNXM10 + MNXM1105946 in the cytosol_1. MNXR145167_c1, encoded by HLX43_12995.
- MNXM1 + MNXM10 + MNXM733553 -> MNXM8 + MNXM740827 in the cytosol_1. MNXR147857_c1_r, encoded by HLX43_15740.
- MNXM8 + MNXM740827 -> MNXM1 + MNXM10 + MNXM733553 in the cytosol_1. MNXR147857_c1, encoded by HLX43_08895.
- MNXM1 + MNXM10 + MNXM741253 -> MNXM8 + MNXM731218 in the cytosol_1. MNXR144969_c1_r, encoded by HLX43_09460.
- MNXM8 + MNXM731218 -> MNXM1 + MNXM10 + MNXM741253 in the cytosol_1. MNXR144969_c1, encoded by HLX43_09460.
- 2 MNXM1 + MNXM10 + MNXM737 -> H2O + MNXM8 + MNXM2483 in the cytosol_1. MNXR111262_c1_r, encoded by (HLX43_02320 or HLX43_02740 or HLX43_11280) and HLX43_07670.
- H2O + MNXM8 + MNXM2483 -> 2 MNXM1 + MNXM10 + MNXM737 in the cytosol_1. MNXR111262_c1, encoded by (HLX43_02320 or HLX43_02740 or HLX43_11280) and HLX43_07670.
- MNXM1 + MNXM10 + MNXM1105119 -> MNXM8 + MNXM1092989 in the cytosol_1. MNXR150036_c1_r, encoded by HLX43_05150.
- MNXM8 + MNXM1092989 -> MNXM1 + MNXM10 + MNXM1105119 in the cytosol_1. MNXR150036_c1, encoded by HLX43_02745.
- MNXM1 + MNXM10 + MNXM731117 -> MNXM8 + MNXM1106940 in the cytosol_1. MNXR191302_c1_r, encoded by HLX43_12845.
- MNXM1106940 -> H2O + MNXM731119 in the cytosol_1. MNXR191300_c1, encoded by (HLX43_02320 or HLX43_02740 or HLX43_11280) and HLX43_07670.
- H2O + MNXM731119 -> MNXM1106940 in the cytosol_1. MNXR191300_c1_r, encoded by (HLX43_02320 or HLX43_02740 or HLX43_11280) and HLX43_07670.
- MNXM8 + MNXM1106940 -> MNXM1 + MNXM10 + MNXM731117 in the cytosol_1. MNXR191302_c1, encoded by HLX43_12845.
- MNXM1 + MNXM10 + MNXM731112 -> MNXM8 + MNXM1106938 in the cytosol_1. MNXR191306_c1_r, encoded by HLX43_02365.
- MNXM1106938 -> H2O + MNXM731114 in the cytosol_1. MNXR191304_c1, encoded by (HLX43_02320 or HLX43_02740 or HLX43_11280) and HLX43_07670.
- H2O + MNXM731114 -> MNXM1106938 in the cytosol_1. MNXR191304_c1_r, encoded by (HLX43_02320 or HLX43_02740 or HLX43_11280) and HLX43_07670.
- MNXM8 + MNXM1106938 -> MNXM1 + MNXM10 + MNXM731112 in the cytosol_1. MNXR191306_c1, encoded by HLX43_02365.
- MNXM1 + MNXM10 + MNXM731107 -> MNXM8 + MNXM1106936 in the cytosol_1. MNXR191310_c1_r, encoded by HLX43_05360.
- MNXM1106936 -> H2O + MNXM731109 in the cytosol_1. MNXR191308_c1, encoded by HLX43_02365.
- H2O + MNXM731109 -> MNXM1106936 in the cytosol_1. MNXR191308_c1_r, encoded by HLX43_02365.
- MNXM8 + MNXM1106936 -> MNXM1 + MNXM10 + MNXM731107 in the cytosol_1. MNXR191310_c1, encoded by HLX43_05360.
- MNXM1 + MNXM10 + MNXM91783 -> MNXM8 + MNXM1103305 in the cytosol_1. MNXR189195_c1_r, encoded by HLX43_08115.
- MNXM8 + MNXM1103305 -> MNXM1 + MNXM10 + MNXM91783 in the cytosol_1. MNXR189195_c1, encoded by HLX43_05360.
- MNXM1 + MNXM10 + MNXM739237 -> MNXM8 + MNXM730604 in the cytosol_1. MNXR150118_c1_r, encoded by HLX43_08115.
- MNXM8 + MNXM730604 -> MNXM1 + MNXM10 + MNXM739237 in the cytosol_1. MNXR150118_c1, encoded by HLX43_05360.
- MNXM1 + MNXM10 + MNXM738151 -> MNXM8 + MNXM738112 in the cytosol_1. MNXR111673_c1_r, encoded by HLX43_11055.
- MNXM8 + MNXM738112 -> MNXM1 + MNXM10 + MNXM738151 in the cytosol_1. MNXR111673_c1, encoded by HLX43_08115.
- 2 MNXM1 + MNXM10 + MNXM1043 -> H2O + MNXM8 + MNXM7260 in the cytosol_1. MNXR95733_c1_r, encoded by HLX43_03170 or HLX43_03310.
- H2O + MNXM8 + MNXM7260 -> 2 MNXM1 + MNXM10 + MNXM1043 in the cytosol_1. MNXR95733_c1, encoded by HLX43_03580 or HLX43_05125 or HLX43_07665 or HLX43_07920 or HLX43_09250 or HLX43_10595 or HLX43_15105.
- 2 MNXM1 + MNXM10 + MNXM402 -> H2O + MNXM8 + MNXM11432 in the cytosol_1. MNXR95735_c1_r, encoded by HLX43_03170 or HLX43_03310.
- H2O + MNXM8 + MNXM11432 -> 2 MNXM1 + MNXM10 + MNXM402 in the cytosol_1. MNXR95735_c1, encoded by HLX43_08085.
- 2 MNXM1 + MNXM10 + MNXM314 -> H2O + MNXM8 + MNXM13002 in the cytosol_1. MNXR95737_c1_r, encoded by HLX43_03170 or HLX43_03310.
- H2O + MNXM8 + MNXM13002 -> 2 MNXM1 + MNXM10 + MNXM314 in the cytosol_1. MNXR95737_c1, encoded by HLX43_15675.
- 2 MNXM1 + MNXM10 + MNXM3382 -> H2O + MNXM8 + MNXM730613 in the cytosol_1. MNXR152954_c1_r, encoded by HLX43_00485.
- H2O + MNXM8 + MNXM730613 -> 2 MNXM1 + MNXM10 + MNXM3382 in the cytosol_1. MNXR152954_c1, encoded by HLX43_09630.
- 2 MNXM1 + MNXM10 + MNXM1653 -> H2O + MNXM8 + MNXM8718 in the cytosol_1. MNXR95758_c1_r, encoded by HLX43_00485.
- H2O + MNXM8 + MNXM8718 -> 2 MNXM1 + MNXM10 + MNXM1653 in the cytosol_1. MNXR95758_c1, encoded by HLX43_09630.
- 2 MNXM1 + MNXM10 + MNXM7416 -> H2O + MNXM8 + MNXM8711 in the cytosol_1. MNXR95759_c1_r, encoded by HLX43_00485.
- H2O + MNXM8 + MNXM8711 -> 2 MNXM1 + MNXM10 + MNXM7416 in the cytosol_1. MNXR95759_c1, encoded by HLX43_09630.
- 2 MNXM1 + MNXM10 + MNXM750 -> H2O + MNXM8 + MNXM2705 in the cytosol_1. MNXR95760_c1_r, encoded by HLX43_00485.
- H2O + MNXM8 + MNXM2705 -> 2 MNXM1 + MNXM10 + MNXM750 in the cytosol_1. MNXR95760_c1, encoded by HLX43_09630.
- 2 MNXM1 + MNXM10 + MNXM12480 -> H2O + MNXM8 + MNXM19927 in the cytosol_1. MNXR95761_c1_r, encoded by HLX43_00485.
- H2O + MNXM8 + MNXM19927 -> 2 MNXM1 + MNXM10 + MNXM12480 in the cytosol_1. MNXR95761_c1, encoded by HLX43_09630.
- MNXM1 + MNXM10 + MNXM20 -> MNXM8 + MNXM733231 in the cytosol_1. MNXR152922_c1_r, encoded by HLX43_05160.
- MNXM8 + MNXM733231 -> MNXM1 + MNXM10 + MNXM20 in the cytosol_1. MNXR152922_c1, encoded by HLX43_00650 or HLX43_05480.
- MNXM1 + MNXM10 + MNXM20 -> MNXM8 + MNXM1101251 in the cytosol_1. MNXR111769_c1_r, encoded by HLX43_00435 or HLX43_00890 or HLX43_03495 or HLX43_06905 or HLX43_07320.
- MNXM8 + MNXM252 -> MNXM1 + MNXM10 + MNXM235 in the cytosol_1. MNXR97424_c1, encoded by HLX43_04330 or HLX43_09615.
- MNXM1 + MNXM10 + MNXM6955 -> H2O + MNXM8 + MNXM3196 in the cytosol_1. MNXR95106_c1_r, encoded by HLX43_03510 or HLX43_04280.
- H2O + MNXM8 + MNXM3196 -> MNXM1 + MNXM10 + MNXM6955 in the cytosol_1. MNXR95106_c1, encoded by HLX43_01535 or HLX43_06050 or HLX43_09910 or HLX43_14900.
- 2 MNXM1 + MNXM10 + MNXM5656 -> H2O + MNXM8 + MNXM2968 in the cytosol_1. MNXR111837_c1_r, encoded by HLX43_04355 or HLX43_05430 or HLX43_14370.
- H2O + MNXM8 + MNXM2968 -> 2 MNXM1 + MNXM10 + MNXM5656 in the cytosol_1. MNXR111837_c1, encoded by ((HLX43_00435 or HLX43_00620 or HLX43_00890 or HLX43_02155 or HLX43_02385 or HLX43_02740 or HLX43_03360 or HLX43_03415 or HLX43_03475 or HLX43_03495 or HLX43_04605 or HLX43_04840 or HLX43_04845 or HLX43_04850 or HLX43_04915 or HLX43_04920 or HLX43_06905 or HLX43_06960 or HLX43_06985 or HLX43_07320 or HLX43_07670 or HLX43_08395 or HLX43_08920 or HLX43_09735 or HLX43_11020 or HLX43_11280 or HLX43_11560 or HLX43_11825 or HLX43_12155 or HLX43_12310 or HLX43_12655 or HLX43_12780 or HLX43_12895 or HLX43_13200 or HLX43_15110) and (HLX43_04165 or HLX43_05985) and (HLX43_08785 or HLX43_15960) and HLX43_08810 and HLX43_12455 and HLX43_13045 and HLX43_15745) or HLX43_03280.
- 2 MNXM1 + MNXM10 + MNXM6085 -> H2O + MNXM8 + MNXM3835 in the cytosol_1. MNXR111859_c1_r, encoded by HLX43_00890 or HLX43_03495.
- H2O + MNXM8 + MNXM3835 -> 2 MNXM1 + MNXM10 + MNXM6085 in the cytosol_1. MNXR111859_c1, encoded by HLX43_03185.
- 2 MNXM1 + MNXM10 + MNXM726250 -> H2O + MNXM8 + MNXM730481 in the cytosol_1. MNXR150234_c1_r, encoded by HLX43_05230.
- H2O + MNXM8 + MNXM730481 -> 2 MNXM1 + MNXM10 + MNXM726250 in the cytosol_1. MNXR150234_c1, encoded by HLX43_00555 or HLX43_06815.
- MNXM1 + MNXM10 + MNXM1137687 -> H2O + MNXM8 + MNXM2779 in the cytosol_1. MNXR195380_c1_r, encoded by HLX43_14030.
- H2O + MNXM8 + MNXM2779 -> MNXM1 + MNXM10 + MNXM1137687 in the cytosol_1. MNXR195380_c1, encoded by HLX43_06300.
- 2 MNXM1 + MNXM10 + MNXM1104585 -> MNXM8 + MNXM10007 in the cytosol_1. MNXR124968_c1_r, encoded by HLX43_00620 or HLX43_04845 or HLX43_04850 or HLX43_09735.
- MNXM10007 -> MNXM1 + H2O + MNXM1104649 in the cytosol_1. MNXR125514_c1_r, encoded by HLX43_00620 or HLX43_04845 or HLX43_04850 or HLX43_09735.
- H2O + MNXM1104649 -> MNXM1104693 in the cytosol_1. MNXR190958_c1_r, encoded by HLX43_09120.
- MNXM1104693 -> H2O + MNXM1104649 in the cytosol_1. MNXR190958_c1, encoded by HLX43_05230.
- 2 MNXM1 + H2O + MNXM1015 -> MNXM729302 + MNXM13 + MNXM162802 in the cytosol_1. MNXR109033_c1, encoded by HLX43_13270.
- MNXM3 + MNXM729302 + MNXM1104385 -> 3 MNXM1 + MNXM11 + MNXM728294 + MNXM1101285 in the cytosol_1. MNXR188147_c1, encoded by HLX43_00610 or HLX43_15615.
- 2 MNXM1 + H2O + MNXM1015 -> MNXM729302 + MNXM13 + MNXM732376 in the cytosol_1. MNXR173403_c1, encoded by HLX43_13270.
- 2 MNXM3 + MNXM729302 + MNXM60 -> 2 MNXM1 + MNXM9 + 2 MNXM40333 + MNXM138 in the cytosol_1. MNXR96486_c1, encoded by HLX43_12845.
- MNXM741175 + MNXM138 -> MNXM1 + MNXM9 + MNXM732471 in the cytosol_1. MNXR102137_c1, encoded by HLX43_12230.
- MNXM1 + MNXM738783 -> MNXM13 + MNXM1106156 in the cytosol_1. MNXR123164_c1, encoded by HLX43_04915 or HLX43_04920.
- MNXM1 + MNXM738702 + MNXM244 -> MNXM5 + MNXM872 in the cytosol_1. MNXR101737_c1, encoded by HLX43_02385 or HLX43_04100 or HLX43_08920 or HLX43_12520.
- MNXM5 + MNXM582 -> MNXM1 + MNXM738702 + MNXM936 in the cytosol_1. MNXR109861_c1, encoded by HLX43_09350.
- 2 MNXM1 + 2 MNXM738702 + MNXM19347 -> 2 H2O + 2 MNXM5 + MNXM1093360 in the cytosol_1. MNXR112800_c1, encoded by HLX43_08255 or HLX43_15070.
- MNXM729302 + MNXM159 + MNXM1093360 -> H2O + MNXM1676 in the cytosol_1. MNXR109104_c1_r, encoded by HLX43_00620 or HLX43_04845 or HLX43_04850.
- H2O + MNXM1676 -> MNXM729302 + MNXM159 + MNXM1093360 in the cytosol_1. MNXR109104_c1, encoded by ((HLX43_00435 or HLX43_00620 or HLX43_00890 or HLX43_02155 or HLX43_02385 or HLX43_02740 or HLX43_03360 or HLX43_03415 or HLX43_03475 or HLX43_03495 or HLX43_04605 or HLX43_04840 or HLX43_04845 or HLX43_04850 or HLX43_04915 or HLX43_04920 or HLX43_06905 or HLX43_06960 or HLX43_06985 or HLX43_07320 or HLX43_07670 or HLX43_08395 or HLX43_08920 or HLX43_09735 or HLX43_11020 or HLX43_11280 or HLX43_11560 or HLX43_11825 or HLX43_12155 or HLX43_12310 or HLX43_12655 or HLX43_12780 or HLX43_12895 or HLX43_13200 or HLX43_15110) and (HLX43_04165 or HLX43_05985) and (HLX43_08785 or HLX43_15960) and HLX43_08810 and HLX43_12455 and HLX43_13045 and HLX43_15745) or HLX43_03280.
- MNXM729302 + MNXM159 + MNXM732923 -> H2O + MNXM731932 in the cytosol_1. MNXR104315_c1_r, encoded by HLX43_05085 or HLX43_05930 or HLX43_12780 or HLX43_13840.
- H2O + MNXM731932 -> MNXM729302 + MNXM159 + MNXM732923 in the cytosol_1. MNXR104315_c1, encoded by HLX43_06980.
- MNXM3 + MNXM729302 + MNXM88512 -> MNXM1 + MNXM9 + MNXM40333 + MNXM88510 in the cytosol_1. MNXR100252_c1, encoded by HLX43_06740.
- MNXM1 + MNXM1104890 + MNXM4356 -> MNXM1102128 + MNXM19914 in the cytosol_1. MNXR112851_c1, encoded by HLX43_04695.
- MNXM1102128 + MNXM7773 -> MNXM1104890 + MNXM735019 in the cytosol_1. MNXR111814_c1_r, encoded by HLX43_00555 or HLX43_06815.
- MNXM1104890 + MNXM736913 -> MNXM1102128 + MNXM9851 in the cytosol_1. MNXR108836_c1, encoded by HLX43_04330 or HLX43_09615.
- MNXM1102128 + MNXM11141 -> MNXM1104890 + MNXM729654 in the cytosol_1. MNXR111816_c1_r, encoded by HLX43_05430.
- MNXM1104890 + MNXM2673 -> MNXM1102128 + MNXM1103684 in the cytosol_1. MNXR188972_c1, encoded by HLX43_02310 or HLX43_02315 or HLX43_02735 or HLX43_05135.
- MNXM1102128 + MNXM741080 -> MNXM1104890 + MNXM169484 in the cytosol_1. MNXR150200_c1_r, encoded by HLX43_01155.
- MNXM1104890 + MNXM3152 -> MNXM1102128 + MNXM13157 in the cytosol_1. MNXR110814_c1, encoded by HLX43_09685.
- MNXM1102128 + MNXM741082 -> MNXM1104890 + MNXM169484 in the cytosol_1. MNXR150202_c1_r, encoded by HLX43_06815.
- MNXM1104890 + MNXM735019 -> MNXM1102128 + MNXM7773 in the cytosol_1. MNXR111814_c1, encoded by HLX43_03510 or HLX43_04280.
- MNXM1102128 + MNXM10548 -> MNXM1104890 + MNXM162349 in the cytosol_1. MNXR106962_c1_r, encoded by HLX43_14545.
- MNXM1104890 + MNXM729654 -> MNXM1102128 + MNXM11141 in the cytosol_1. MNXR111816_c1, encoded by HLX43_03510 or HLX43_04280.
- MNXM1102128 + MNXM14692 -> MNXM1104890 + MNXM4356 in the cytosol_1. MNXR112850_c1_r, encoded by HLX43_02325 and HLX43_08625.
- MNXM1104890 + MNXM169484 -> MNXM1102128 + MNXM741080 in the cytosol_1. MNXR150200_c1, encoded by HLX43_03510 or HLX43_04280.
- MNXM1102128 + MNXM19914 -> MNXM1 + MNXM1104890 + MNXM4356 in the cytosol_1. MNXR112851_c1_r, encoded by HLX43_15405.
- MNXM1104890 + MNXM169484 -> MNXM1102128 + MNXM741082 in the cytosol_1. MNXR150202_c1, encoded by HLX43_03510 or HLX43_04280.
- MNXM1104890 + MNXM162349 -> MNXM1102128 + MNXM10548 in the cytosol_1. MNXR106962_c1, encoded by HLX43_00620 or HLX43_04845 or HLX43_04850 or HLX43_09735.
- H2O + MNXM1104890 -> MNXM1102128 + MNXM1105765 in the cytosol_1. MNXR188956_c1, encoded by HLX43_03080.
- MNXM1105765 -> MNXM731183 in the cytosol_1. MNXR188185_c1, encoded by HLX43_10535.
- MNXM731183 -> MNXM1105765 in the cytosol_1. MNXR188185_c1_r, encoded by HLX43_11015.
- MNXM731183 -> MNXM728682 in the cytosol_1. MNXR173214_c1_r, encoded by HLX43_13760.
- MNXM728682 -> MNXM731183 in the cytosol_1. MNXR173214_c1, no gene assigned.
- H2O + MNXM1104890 -> MNXM1102128 + MNXM728682 in the cytosol_1. MNXR173580_c1, no gene assigned.
- MNXM1104890 + MNXM4356 -> MNXM1102128 + MNXM14692 in the cytosol_1. MNXR112850_c1, encoded by HLX43_02480.
- MNXM1 + MNXM738702 + MNXM1227 -> MNXM5 + cpd90018 in the cytosol_1. MNXR191498_c1, encoded by HLX43_00435 or HLX43_00890 or HLX43_03495 or HLX43_06905 or HLX43_07320.
- MNXM5 + MNXM732881 -> MNXM1 + MNXM738702 + MNXM310 in the cytosol_1. MNXR145410_c1, encoded by HLX43_09115.
- MNXM1 + MNXM1101289 + MNXM4961 -> MNXM11 + MNXM13 + MNXM662 in the cytosol_1. MNXR114031_c1, encoded by HLX43_12095.
- H2O + MNXM662 -> MNXM9 + MNXM730135 in the cytosol_1. MNXR104823_c1, encoded by HLX43_04915 or HLX43_04920.
- H2O + MNXM730135 -> MNXM1 + MNXM1104899 + MNXM962 in the cytosol_1. MNXR104901_c1, encoded by HLX43_05930 or HLX43_12780 or HLX43_13840.
- MNXM3 + MNXM1104899 -> MNXM1 + MNXM40333 + MNXM1104391 in the cytosol_1. MNXR188235_c1, encoded by HLX43_02310 or HLX43_02315.
- 2 MNXM1 + MNXM1168 + 2 MNXM169 -> H2O + MNXM606 + 2 MNXM178 in the cytosol_1. MNXR177766_c1, encoded by HLX43_06740.
- MNXM1 + MNXM731940 -> MNXM13 + MNXM727677 in the cytosol_1. MNXR145493_c1, encoded by HLX43_06740.
- MNXM727276 + MNXM727677 -> MNXM1104266 + MNXM740696 in the cytosol_1. MNXR152849_c1_r, encoded by HLX43_04355 or HLX43_05430 or HLX43_06860.
- MNXM1104266 + MNXM738494 -> MNXM727276 + MNXM731112 in the cytosol_1. MNXR111478_c1, encoded by HLX43_02365.
- MNXM3 + MNXM727276 + MNXM1212 -> MNXM1 + MNXM11 + MNXM728294 + MNXM726805 in the cytosol_1. MNXR146487_c1, encoded by HLX43_04330.
- MNXM1 + MNXM83 + MNXM1102546 -> MNXM11 + MNXM7283 in the cytosol_1. MNXR112247_c1, encoded by HLX43_10675.
- MNXM83 + MNXM7283 -> MNXM1 + MNXM11 + MNXM7286 in the cytosol_1. MNXR112248_c1, encoded by HLX43_00435 or HLX43_00890 or HLX43_03495 or HLX43_06905 or HLX43_07320.
- MNXM1 + MNXM738702 + MNXM17203 -> MNXM5 + MNXM8527 in the cytosol_1. MNXR182036_c1, encoded by HLX43_10725.
- MNXM5 + MNXM726277 -> MNXM1 + MNXM738702 + MNXM741595 in the cytosol_1. MNXR110840_c1, encoded by HLX43_15420.
- MNXM1 + MNXM738702 + MNXM172 -> MNXM5 + MNXM728793 in the cytosol_1. MNXR145015_c1, encoded by HLX43_15405.
- MNXM5 + MNXM733956 -> MNXM1 + MNXM738702 + MNXM733586 in the cytosol_1. MNXR153351_c1, encoded by HLX43_03370 or HLX43_10625 or HLX43_13490.
- 2 MNXM1 + 2 MNXM732620 + MNXM53152 -> 4 H2O + 2 MNXM13 + MNXM78362 in the cytosol_1. MNXR184212_c1, encoded by HLX43_01500.
- MNXM1 + MNXM39 + MNXM1103718 -> H2O + MNXM13 + MNXM360 in the cytosol_1. rxn90014_c1, encoded by HLX43_10255 or HLX43_14290.
- MNXM1103104 + MNXM360 -> MNXM1 + MNXM1104823 + MNXM411 in the cytosol_1. MNXR190896_c1, encoded by HLX43_04230.
- MNXM1 + MNXM39 + MNXM1103553 -> H2O + MNXM13 + MNXM344 in the cytosol_1. rxn90015_c1, encoded by HLX43_15405.
- MNXM1103104 + MNXM344 -> MNXM1 + MNXM1104823 + MNXM436 in the cytosol_1. MNXR190906_c1, encoded by HLX43_10375 or HLX43_11855.
- MNXM1 + MNXM39 + MNXM1101474 -> H2O + MNXM13 + MNXM452 in the cytosol_1. rxn90016_c1, encoded by HLX43_15420.
- H2O + MNXM452 -> 2 MNXM1 + MNXM11 + MNXM234 in the cytosol_1. MNXR97822_c1, encoded by HLX43_08225.
- MNXM1 + MNXM39 -> MNXM13 + MNXM1108018 in the cytosol_1. rxn90072_c1, no gene assigned.
- MNXM1 + MNXM10103 + MNXM735592 -> MNXM1104082 + MNXM735910 in the cytosol_1. rxn90079_c1, no gene assigned.
- MNXM1 + MNXM163192 + MNXM727182 -> MNXM1103837 + cpd90013 in the cytosol_1. rxn90080_c1, no gene assigned.
- MNXM1 + MNXM738702 + MNXM729383 -> MNXM5 + 2 MNXM490899 in the cytosol_1. MNXR100098_c1_r, encoded by HLX43_00620.
- MNXM5 + MNXM733097 -> MNXM1 + MNXM738702 + MNXM728603 in the cytosol_1. MNXR152666_c1, encoded by HLX43_03580 or HLX43_05125 or HLX43_07665 or HLX43_09250 or HLX43_10595 or HLX43_15105 or HLX43_04695 or HLX43_04700.
- MNXM1 + MNXM738702 + MNXM729302 + MNXM20 -> MNXM741173 + H2O + MNXM5 in the cytosol_1. MNXR100086_c1_r, encoded by HLX43_00370 or HLX43_01005 or HLX43_09685 or HLX43_12655.
- MNXM5 + MNXM733050 -> MNXM1 + MNXM738702 + MNXM728607 in the cytosol_1. MNXR152676_c1, encoded by HLX43_03580 or HLX43_05125 or HLX43_07665 or HLX43_09250 or HLX43_10595 or HLX43_15105 or HLX43_01325 or HLX43_09645.
- 2 MNXM1 + MNXM738702 + MNXM20 -> H2O + MNXM5 + MNXM770 in the cytosol_1. MNXR106443_c1_r, encoded by HLX43_06840.
- MNXM5 + MNXM728726 -> MNXM1 + MNXM738702 + MNXM727386 in the cytosol_1. MNXR152672_c1, encoded by HLX43_01325 or HLX43_09645.
- MNXM1 + MNXM738702 + MNXM20 + MNXM1106164 -> H2O + MNXM5 + MNXM735171 in the cytosol_1. MNXR188818_c1_r, encoded by (HLX43_02320 or HLX43_02740 or HLX43_11280) and HLX43_07670.
- MNXM5 + MNXM733306 -> MNXM1 + MNXM738702 + MNXM728599 in the cytosol_1. MNXR152659_c1, encoded by HLX43_03580 or HLX43_05125 or HLX43_07665 or HLX43_09250 or HLX43_10595 or HLX43_15105 or HLX43_01325 or HLX43_09645.
- MNXM1 + MNXM738702 + MNXM75 -> MNXM5 + MNXM1108092 in the cytosol_1. MNXR95726_c1_r, encoded by HLX43_02855.
- MNXM5 + MNXM725897 -> MNXM1 + MNXM738702 + MNXM728611 in the cytosol_1. MNXR152680_c1, encoded by HLX43_03580 or HLX43_05125 or HLX43_07665 or HLX43_09250 or HLX43_10595 or HLX43_15105 or HLX43_01325 or HLX43_09645.
- MNXM1 + MNXM738702 + MNXM435 -> MNXM5 + MNXM89612 in the cytosol_1. MNXR95711_c1_r, encoded by HLX43_05495.
- MNXM5 + MNXM728567 -> MNXM1 + MNXM738702 + MNXM728615 in the cytosol_1. MNXR152663_c1, encoded by HLX43_03580 or HLX43_05125 or HLX43_07665 or HLX43_09250 or HLX43_10595 or HLX43_15105 or HLX43_01325 or HLX43_09645.
- MNXM1 + MNXM738702 + MNXM392 -> MNXM5 + MNXM732052 in the cytosol_1. MNXR100336_c1_r, encoded by HLX43_12240.
- MNXM5 + MNXM740827 -> MNXM1 + MNXM738702 + MNXM733553 in the cytosol_1. MNXR147860_c1, encoded by HLX43_05270.
- MNXM1 + MNXM9 + MNXM465 -> MNXM1108206 + MNXM138 in the cytosol_1. MNXR192558_c1_r, encoded by HLX43_11985.
- MNXM735438 + MNXM1108206 -> MNXM1 + MNXM732620 + MNXM599 in the cytosol_1. MNXR96094_c1, encoded by HLX43_07090.
- MNXM1 + MNXM9 + MNXM732471 -> MNXM741175 + MNXM138 in the cytosol_1. MNXR102137_c1_r, encoded by HLX43_04865.
- MNXM741175 -> MNXM1148 in the cytosol_1. MNXR106636_c1, encoded by HLX43_00435 or HLX43_00890 or HLX43_03495 or HLX43_06905 or HLX43_07320.
- MNXM1148 -> MNXM741175 in the cytosol_1. MNXR106636_c1_r, encoded by HLX43_11370.
- MNXM1 + MNXM738702 + MNXM386 -> MNXM5 + MNXM772 in the cytosol_1. MNXR97815_c1_r, encoded by HLX43_01600.
- H2O + MNXM5 + MNXM2968 -> 2 MNXM1 + MNXM738702 + MNXM5656 in the cytosol_1. MNXR111838_c1, encoded by ((HLX43_00435 or HLX43_00620 or HLX43_00890 or HLX43_02155 or HLX43_02385 or HLX43_02740 or HLX43_03360 or HLX43_03415 or HLX43_03475 or HLX43_03495 or HLX43_04605 or HLX43_04840 or HLX43_04845 or HLX43_04850 or HLX43_04915 or HLX43_04920 or HLX43_06905 or HLX43_06960 or HLX43_06985 or HLX43_07320 or HLX43_07670 or HLX43_08395 or HLX43_08920 or HLX43_09735 or HLX43_11020 or HLX43_11280 or HLX43_11560 or HLX43_11825 or HLX43_12155 or HLX43_12310 or HLX43_12655 or HLX43_12780 or HLX43_12895 or HLX43_13200 or HLX43_15110) and (HLX43_04165 or HLX43_05985) and (HLX43_08785 or HLX43_15960) and HLX43_08810 and HLX43_12455 and HLX43_13045 and HLX43_15745) or HLX43_03280.
- MNXM1 + MNXM738702 + MNXM169454 -> MNXM5 + MNXM737068 in the cytosol_1. MNXR146762_c1_r, encoded by HLX43_15420.
- MNXM5 + MNXM3963 -> MNXM738702 + MNXM13 + MNXM20 in the cytosol_1. MNXR173084_c1, encoded by HLX43_00435 or HLX43_00890 or HLX43_03495 or HLX43_06905 or HLX43_07320.
- MNXM20 + MNXM279 -> MNXM741173 + MNXM1887 in the cytosol_1. MNXR107300_c1, encoded by HLX43_07815.
- MNXM741173 + MNXM1887 -> MNXM20 + MNXM279 in the cytosol_1. MNXR107300_c1_r, encoded by HLX43_09525 or HLX43_10910.
- MNXM20 + MNXM728337 -> MNXM741173 + MNXM1103447 in the cytosol_1. MNXR190730_c1, encoded by HLX43_12360.
- MNXM741173 + MNXM1103447 -> MNXM20 + MNXM728337 in the cytosol_1. MNXR190730_c1_r, encoded by HLX43_02145.
- MNXM20 + MNXM792 -> MNXM741173 + MNXM1410 in the cytosol_1. MNXR95904_c1, no gene assigned.
- MNXM741173 + MNXM1410 -> MNXM20 + MNXM792 in the cytosol_1. MNXR95904_c1_r, encoded by HLX43_05930 or HLX43_12780 or HLX43_13840.
- MNXM20 + MNXM817 -> MNXM741173 + MNXM1062 in the cytosol_1. MNXR95388_c1, encoded by HLX43_09195.
- MNXM741173 + MNXM1062 -> MNXM20 + MNXM817 in the cytosol_1. MNXR95388_c1_r, encoded by HLX43_12155.
- MNXM20 + MNXM713 -> MNXM741173 + MNXM594 in the cytosol_1. MNXR95161_c1, encoded by ((HLX43_00435 or HLX43_00620 or HLX43_00890 or HLX43_02155 or HLX43_02385 or HLX43_02740 or HLX43_03360 or HLX43_03415 or HLX43_03475 or HLX43_03495 or HLX43_04605 or HLX43_04840 or HLX43_04845 or HLX43_04850 or HLX43_04915 or HLX43_04920 or HLX43_06905 or HLX43_06960 or HLX43_06985 or HLX43_07320 or HLX43_07670 or HLX43_08395 or HLX43_08920 or HLX43_09735 or HLX43_11020 or HLX43_11280 or HLX43_11560 or HLX43_11825 or HLX43_12155 or HLX43_12310 or HLX43_12655 or HLX43_12780 or HLX43_12895 or HLX43_13200 or HLX43_15110) and (HLX43_04165 or HLX43_05985) and (HLX43_08785 or HLX43_15960) and HLX43_08810 and HLX43_12455 and HLX43_13045 and HLX43_15745) or HLX43_03280.
- MNXM741173 + MNXM594 -> MNXM20 + MNXM713 in the cytosol_1. MNXR95161_c1_r, encoded by HLX43_00435 or HLX43_00890 or HLX43_03495 or HLX43_06905 or HLX43_07320.
- MNXM20 + MNXM1108289 -> MNXM741173 + MNXM2484 in the cytosol_1. MNXR147724_c1, encoded by HLX43_00695 or HLX43_04840.
- MNXM741173 + MNXM2484 -> MNXM20 + MNXM1108289 in the cytosol_1. MNXR147724_c1_r, encoded by HLX43_11845.
- MNXM20 + MNXM730546 -> MNXM741173 + MNXM10318 in the cytosol_1. MNXR151806_c1, encoded by HLX43_02150.
- MNXM741173 + MNXM10318 -> MNXM20 + MNXM730546 in the cytosol_1. MNXR151806_c1_r, encoded by HLX43_15420.
- MNXM20 + MNXM732376 -> MNXM741173 + MNXM305 in the cytosol_1. MNXR151409_c1, encoded by HLX43_04230.
- MNXM741173 + MNXM305 -> MNXM20 + MNXM732376 in the cytosol_1. MNXR151409_c1_r, encoded by HLX43_00435 or HLX43_00890 or HLX43_03495 or HLX43_07320.
- MNXM20 + MNXM1152 -> MNXM741173 + MNXM1763 in the cytosol_1. MNXR104477_c1, encoded by HLX43_10390.
- MNXM741173 + MNXM1763 -> MNXM20 + MNXM1152 in the cytosol_1. MNXR104477_c1_r, encoded by HLX43_00435 or HLX43_00890 or HLX43_03495 or HLX43_06905 or HLX43_07320.
- MNXM20 + MNXM729177 -> MNXM741173 + MNXM1563 in the cytosol_1. MNXR104301_c1, encoded by HLX43_03415 or HLX43_06135 or HLX43_06985.
- MNXM741173 + MNXM1563 -> MNXM20 + MNXM729177 in the cytosol_1. MNXR104301_c1_r, encoded by (HLX43_02320 or HLX43_02740 or HLX43_11280) and HLX43_07670.